Probable phospholipid-transporting ATPase IIA (gene ATP9A, UniProt O75110, HMDBP01220, locus 20q13.2); also called ATPase class II type 9A (part 1 of 22)

Organism: Homo sapiens
EC: 7.6.2.1
Location: Membrane; Multi-pass membrane protein
General function: Involved in ATP binding
Specific function: ATP + H(2)O + phospholipid(In) = ADP + phosphate + phospholipid(Out)
Domains: Hydrolase (PF00702), E1-E2_ATPase (PF00122)

Associated metabolites
Phosphatidylinositol-3,4,5-trisphosphate; PI(16:0/16:0); PI(16:0/16:1(9Z)); PI(16:0/16:2(9Z,12Z)); PI(16:0/18:0); PI(16:0/18:1(11Z)); PI(16:0/18:1(9Z)); PI(16:0/18:2(9Z,12Z)); PI(16:0/20:0); PI(16:0/20:2(11Z,14Z)); PI(16:0/20:3(5Z,8Z,11Z)); PI(16:0/20:3(8Z,11Z,14Z)); PI(16:0/20:4(5Z,8Z,11Z,14Z)); PI(16:0/20:4(8Z,11Z,14Z,17Z)); PI(16:0/22:2(13Z,16Z)); PI(16:0/22:3(10Z,13Z,16Z)); PI(16:0/22:4(10Z,13Z,16Z,19Z)); PI(16:0/22:4(7Z,10Z,13Z,16Z)); PI(16:0/22:5(4Z,7Z,10Z,13Z,16Z)); PI(16:0/22:5(7Z,10Z,13Z,16Z,19Z)); PI(16:1(9Z)/16:0); PI(16:1(9Z)/16:1(9Z)); PI(16:1(9Z)/18:0); PI(16:1(9Z)/18:1(11Z)); PI(16:1(9Z)/18:1(9Z)); PI(16:2(9Z,12Z)/16:0); PI(16:2(9Z,12Z)/18:0); PI(16:2(9Z,12Z)/22:3(10Z,13Z,16Z)); PI(18:0/16:0); PI(18:0/16:1(9Z)); PI(18:0/16:2(9Z,12Z)); PI(18:0/18:0); PI(18:0/18:2(9Z,12Z)); PI(18:0/18:3(6Z,9Z,12Z)); PI(18:0/18:3(9Z,12Z,15Z)); PI(18:0/20:2(11Z,14Z)); PI(18:0/20:3(5Z,8Z,11Z)); PI(18:0/20:3(8Z,11Z,14Z)); PI(18:0/20:4(5Z,8Z,11Z,14Z)); PI(18:0/20:4(8Z,11Z,14Z,17Z)); PI(18:0/22:4(10Z,13Z,16Z,19Z)); PI(18:0/22:4(7Z,10Z,13Z,16Z)); PI(18:0/22:5(4Z,7Z,10Z,13Z,16Z)); PI(18:0/22:5(7Z,10Z,13Z,16Z,19Z)); PI(18:0/22:6(4Z,7Z,10Z,13Z,16Z,19Z)); PI(18:1(11Z)/16:0); PI(18:1(11Z)/16:1(9Z)); PI(18:1(11Z)/18:1(11Z)); PI(18:1(11Z)/18:1(9Z)); PI(18:1(11Z)/18:2(9Z,12Z)); PI(18:1(11Z)/18:3(6Z,9Z,12Z)); PI(18:1(11Z)/18:3(9Z,12Z,15Z)); PI(18:1(11Z)/20:1(11Z)); PI(18:1(11Z)/20:3(5Z,8Z,11Z)); PI(18:1(11Z)/20:3(8Z,11Z,14Z)); PI(18:1(11Z)/20:4(5Z,8Z,11Z,14Z)); PI(18:1(11Z)/20:4(8Z,11Z,14Z,17Z)); PI(18:1(9Z)/16:0); PI(18:1(9Z)/16:1(9Z)); PI(18:1(9Z)/18:1(11Z)); PI(18:1(9Z)/18:1(9Z)); PI(18:1(9Z)/18:2(9Z,12Z)); PI(18:1(9Z)/18:3(6Z,9Z,12Z)); PI(18:1(9Z)/18:3(9Z,12Z,15Z)); PI(18:1(9Z)/20:1(11Z)); PI(18:1(9Z)/20:3(5Z,8Z,11Z)); PI(18:1(9Z)/20:3(8Z,11Z,14Z)); PI(18:1(9Z)/20:4(5Z,8Z,11Z,14Z)); PI(18:1(9Z)/20:4(8Z,11Z,14Z,17Z)); PI(18:2(9Z,12Z)/16:0); PI(18:2(9Z,12Z)/18:0); PI(18:2(9Z,12Z)/18:1(11Z)); PI(18:2(9Z,12Z)/18:1(9Z)); PI(18:2(9Z,12Z)/18:2(9Z,12Z)); PI(18:2(9Z,12Z)/20:0); PI(18:2(9Z,12Z)/20:1(11Z)); PI(18:2(9Z,12Z)/20:2(11Z,14Z)); PI(18:2(9Z,12Z)/20:3(5Z,8Z,11Z)); PI(18:2(9Z,12Z)/20:3(8Z,11Z,14Z)); PI(18:2(9Z,12Z)/22:2(13Z,16Z)); PI(18:2(9Z,12Z)/22:3(10Z,13Z,16Z)); PI(18:3(6Z,9Z,12Z)/18:0); PI(18:3(6Z,9Z,12Z)/18:1(11Z)); PI(18:3(6Z,9Z,12Z)/18:1(9Z)); PI(18:3(6Z,9Z,12Z)/22:3(10Z,13Z,16Z)); PI(18:3(9Z,12Z,15Z)/18:0); PI(18:3(9Z,12Z,15Z)/18:1(11Z)); PI(18:3(9Z,12Z,15Z)/18:1(9Z)); PI(18:3(9Z,12Z,15Z)/22:3(10Z,13Z,16Z)); PI(20:0/16:0); PI(20:0/18:2(9Z,12Z)); PI(20:0/20:3(8Z,11Z,14Z)); PI(20:0/20:4(5Z,8Z,11Z,14Z)); PI(20:1(11Z)/18:1(11Z)); PI(20:1(11Z)/18:1(9Z)); PI(20:1(11Z)/18:2(9Z,12Z)); PI(20:1(11Z)/20:4(5Z,8Z,11Z,14Z)); PI(20:1(11Z)/20:4(8Z,11Z,14Z,17Z)); PI(20:2(11Z,14Z)/16:0); PI(20:2(11Z,14Z)/18:0); PI(20:2(11Z,14Z)/18:2(9Z,12Z)); PI(20:2(11Z,14Z)/20:2(11Z,14Z)); PI(20:3(5Z,8Z,11Z)/16:0); PI(20:3(5Z,8Z,11Z)/18:0); PI(20:3(5Z,8Z,11Z)/18:1(11Z)); PI(20:3(5Z,8Z,11Z)/18:1(9Z)); PI(20:3(5Z,8Z,11Z)/18:2(9Z,12Z)); PI(20:3(5Z,8Z,11Z)/20:3(5Z,8Z,11Z)); PI(20:3(5Z,8Z,11Z)/20:3(8Z,11Z,14Z)); PI(20:3(8Z,11Z,14Z)/16:0); PI(20:3(8Z,11Z,14Z)/18:0); PI(20:3(8Z,11Z,14Z)/18:1(11Z)); PI(20:3(8Z,11Z,14Z)/18:1(9Z)); PI(20:3(8Z,11Z,14Z)/18:2(9Z,12Z)); PI(20:3(8Z,11Z,14Z)/20:3(5Z,8Z,11Z)); PI(20:3(8Z,11Z,14Z)/20:3(8Z,11Z,14Z)); PI(20:4(5Z,8Z,11Z,14Z)/16:0); PI(20:4(5Z,8Z,11Z,14Z)/18:0); PI(20:4(5Z,8Z,11Z,14Z)/18:1(11Z)); PI(20:4(5Z,8Z,11Z,14Z)/18:1(9Z)); PI(20:4(5Z,8Z,11Z,14Z)/20:0); PI(20:4(5Z,8Z,11Z,14Z)/20:1(11Z)); PI(20:4(8Z,11Z,14Z,17Z)/16:0); PI(20:4(8Z,11Z,14Z,17Z)/18:0); PI(20:4(8Z,11Z,14Z,17Z)/18:1(11Z)); PI(20:4(8Z,11Z,14Z,17Z)/18:1(9Z)); PI(20:4(8Z,11Z,14Z,17Z)/20:0); PI(20:4(8Z,11Z,14Z,17Z)/20:1(11Z)); PI(22:2(13Z,16Z)/16:0); PI(22:2(13Z,16Z)/18:2(9Z,12Z)); PI(22:3(10Z,13Z,16Z)/16:0); PI(22:3(10Z,13Z,16Z)/16:2(9Z,12Z)); PI(22:3(10Z,13Z,16Z)/18:2(9Z,12Z)); PI(22:3(10Z,13Z,16Z)/18:3(6Z,9Z,12Z)); PI(22:3(10Z,13Z,16Z)/18:3(9Z,12Z,15Z)); PI(22:4(10Z,13Z,16Z,19Z)/16:0); PI(22:4(10Z,13Z,16Z,19Z)/18:0); PI(22:4(7Z,10Z,13Z,16Z)/16:0); PI(22:4(7Z,10Z,13Z,16Z)/18:0); PI(22:5(4Z,7Z,10Z,13Z,16Z)/16:0); PI(22:5(4Z,7Z,10Z,13Z,16Z)/18:0); PI(22:5(7Z,10Z,13Z,16Z,19Z)/16:0); PI(22:5(7Z,10Z,13Z,16Z,19Z)/18:0); PI(22:6(4Z,7Z,10Z,13Z,16Z,19Z)/18:0); PIP(16:0/22:4(10Z,13Z,16Z,19Z)); PIP(16:0/18:0); PIP(16:0/18:1(11Z)); PIP[3'](16:0/18:1(9Z)); PIP(16:0/18:2(9Z,12Z)); PIP(16:0/20:1(11Z)); PIP(16:0/20:2(11Z,14Z)); PIP(16:0/20:3(5Z,8Z,11Z)); PIP(16:0/20:3(8Z,11Z,14Z)); PIP(16:0/20:4(5Z,8Z,11Z,14Z)); PIP(16:0/20:4(8Z,11Z,14Z,17Z)); PIP(16:0/22:2(13Z,16Z)); PIP(16:0/22:4(7Z,10Z,13Z,16Z)); PIP(16:0/22:5(4Z,7Z,10Z,13Z,16Z)); PIP(16:0/22:5(7Z,10Z,13Z,16Z,19Z)); PIP(16:1(9Z)/16:1(9Z)); PIP(16:1(9Z)/18:0); PIP(16:1(9Z)/18:1(11Z)); PIP(16:1(9Z)/18:1(9Z)); PIP(16:2(9Z,12Z)/16:0); PIP(16:2(9Z,12Z)/18:0); PIP(16:2(9Z,12Z)/22:3(10Z,13Z,16Z)); PIP(18:0/16:0); PIP(18:0/16:1(9Z)); PIP(18:0/16:2(9Z,12Z)); PIP(18:0/18:1(11Z)); PIP(18:0/18:1(9Z)); PIP(18:0/18:2(9Z,12Z)); PIP(18:0/18:3(6Z,9Z,12Z)); PIP(18:0/18:3(9Z,12Z,15Z)); PIP(18:0/20:3(5Z,8Z,11Z)); PIP(18:0/20:3(8Z,11Z,14Z)); PIP(18:0/20:4(5Z,8Z,11Z,14Z)); PIP(18:0/20:4(8Z,11Z,14Z,17Z)); PIP(18:1(11Z)/16:0); PIP(18:1(11Z)/16:1(9Z)); PIP(18:1(11Z)/18:0); PIP(18:1(11Z)/18:1(11Z)); PIP(18:1(11Z)/18:1(9Z)); PIP(18:1(11Z)/18:2(9Z,12Z)); PIP(18:1(11Z)/18:3(6Z,9Z,12Z)); PIP(18:1(11Z)/20:3(5Z,8Z,11Z)); PIP(18:1(11Z)/20:3(8Z,11Z,14Z)); PIP(18:1(11Z)/20:4(5Z,8Z,11Z,14Z)); PIP(18:1(11Z)/20:4(8Z,11Z,14Z,17Z)); PIP(18:1(15Z)/20:1(11Z)); PIP(18:1(9Z)/16:0); PIP(18:1(9Z)/16:1(9Z)); PIP(18:1(9Z)/18:0); PIP(18:1(9Z)/18:1(11Z)); PIP(18:1(9Z)/18:1(9Z)); PIP(18:1(9Z)/18:2(9Z,12Z)); PIP(18:1(9Z)/20:1(11Z)); PIP(18:1(9Z)/20:3(5Z,8Z,11Z)); PIP(18:1(9Z)/20:3(8Z,11Z,14Z)); PIP(18:1(9Z)/20:4(5Z,8Z,11Z,14Z)); PIP(18:1(9Z)/20:4(8Z,11Z,14Z,17Z)); PIP(18:1(9Z)/18:3(6Z,9Z,12Z)); PIP(18:2(9Z,12Z)/16:0); PIP(18:2(9Z,12Z)/18:0); PIP(18:2(9Z,12Z)/18:1(11Z)); PIP(18:2(9Z,12Z)/18:1(9Z)); PIP(18:2(9Z,12Z)/18:2(9Z,12Z)); PIP(18:2(9Z,12Z)/20:0); PIP(18:2(9Z,12Z)/20:1(11Z)); PIP(18:2(9Z,12Z)/20:2(11Z,14Z)); PIP(18:2(9Z,12Z)/20:3(5Z,8Z,11Z)); PIP(18:2(9Z,12Z)/20:3(8Z,11Z,14Z)); PIP(18:3(6Z,9Z,12Z)/18:0); PIP(18:3(6Z,9Z,12Z)/18:1(11Z)); PIP(18:3(6Z,9Z,12Z)/18:1(9Z)); PIP(18:3(9Z,12Z,15Z)/18:0); PIP(20:0/18:2(9Z,12Z)); PIP(20:1(11Z)/16:0); PIP(20:1(11Z)/18:1(11Z)); PIP(20:1(11Z)/18:1(9Z)); PIP(20:1(11Z)/18:2(9Z,12Z)); PIP(20:2(11Z,14Z)/18:0); PIP(20:2(11Z,14Z)/16:0); PIP(20:2(11Z,14Z)/18:2(9Z,12Z)); PIP(20:3(5Z,8Z,11Z)/16:0); PIP(20:3(5Z,8Z,11Z)/18:0); PIP(20:3(5Z,8Z,11Z)/18:1(11Z)); PIP(20:3(5Z,8Z,11Z)/18:1(9Z)); PIP(20:3(5Z,8Z,11Z)/18:2(9Z,12Z)); PIP(20:3(8Z,11Z,14Z)/16:0); PIP(20:3(8Z,11Z,14Z)/18:0); PIP(20:3(8Z,11Z,14Z)/18:1(11Z)); PIP(20:3(8Z,11Z,14Z)/18:1(9Z)); PIP(20:3(8Z,11Z,14Z)/18:2(9Z,12Z)); PIP(20:4(5Z,8Z,11Z,14Z)/16:0); PIP(20:4(5Z,8Z,11Z,14Z)/18:0); PIP(20:4(5Z,8Z,11Z,14Z)/18:1(11Z)); PIP(20:4(5Z,8Z,11Z,14Z)/18:1(9Z)); PIP(20:4(8Z,11Z,14Z,17Z)/16:0); PIP(20:4(8Z,11Z,14Z,17Z)/18:0); PIP(20:4(8Z,11Z,14Z,17Z)/18:1(11Z)); PIP(20:4(8Z,11Z,14Z,17Z)/18:1(9Z)); PIP(22:2(13Z,16Z)/16:0); PIP(22:3(10Z,13Z,16Z)/16:2(9Z,12Z)); PIP(22:4(10Z,13Z,16Z,19Z)/16:0); PIP(22:4(7Z,10Z,13Z,16Z)/16:0); PIP(22:5(4Z,7Z,10Z,13Z,16Z)/16:0); PIP(22:5(7Z,10Z,13Z,16Z,19Z)/16:0); PIP2(16:0/16:0); PIP2(16:0/16:1(9Z)); PIP2(16:0/16:2(9Z,12Z)); PIP2(16:0/18:0); PIP2(16:0/18:1(11Z)); PIP2(16:0/18:1(9Z)); PIP2(16:0/18:2(9Z,12Z)); PIP2(16:0/20:1(11Z)); PIP2(16:0/20:2(11Z,14Z)); PIP2(16:0/20:3(5Z,8Z,11Z)); PIP2(16:0/20:3(8Z,11Z,14Z)); PIP2(16:0/20:4(5Z,8Z,11Z,14Z)); PIP2(16:0/20:4(8Z,11Z,14Z,17Z)); PIP2(16:0/22:2(13Z,16Z)); PIP2(16:0/22:3(10Z,13Z,16Z)); PIP2(16:0/22:4(10Z,13Z,16Z,19Z)); PIP2(16:0/22:4(7Z,10Z,13Z,16Z)); PIP2(16:0/22:5(4Z,7Z,10Z,13Z,16Z)); PIP2(16:0/22:5(7Z,10Z,13Z,16Z,19Z)); PIP2(16:1(9Z)/16:0); PIP2(16:1(9Z)/16:1(9Z)); PIP2(16:1(9Z)/18:0); PIP2(16:1(9Z)/18:1(11Z)); PIP2(16:1(9Z)/18:1(9Z)); PIP2(16:2(9Z,12Z)/16:0); PIP2(16:2(9Z,12Z)/18:0); PIP2(16:2(9Z,12Z)/22:3(10Z,13Z,16Z)); PIP2(18:0/16:0); PIP2(18:0/16:1(9Z)); PIP2(18:0/16:2(9Z,12Z)); PIP2(18:0/18:1(11Z)); PIP2(18:0/18:1(9Z)); PIP2(18:0/18:2(9Z,12Z)); PIP2(18:0/18:3(6Z,9Z,12Z)); PIP2(18:0/18:3(9Z,12Z,15Z)); PIP2(18:0/20:2(11Z,14Z)); PIP2(18:0/20:3(5Z,8Z,11Z)); PIP2(18:0/20:3(8Z,11Z,14Z)); PIP2(18:0/20:4(5Z,8Z,11Z,14Z)); PIP2(18:0/20:4(8Z,11Z,14Z,17Z)); PIP2(18:1(11Z)/16:0); PIP2(18:1(11Z)/16:1(9Z)); PIP2(18:1(11Z)/18:0); PIP2(18:1(11Z)/18:1(11Z)); PIP2(18:1(11Z)/18:1(9Z)); PIP2(18:1(11Z)/18:2(9Z,12Z)); PIP2(18:1(11Z)/18:3(6Z,9Z,12Z)); PIP2(18:1(11Z)/18:3(9Z,12Z,15Z)); PIP2(18:1(11Z)/20:1(11Z)); PIP2(18:1(11Z)/20:3(5Z,8Z,11Z)); PIP2(18:1(11Z)/20:3(8Z,11Z,14Z)); PIP2(18:1(11Z)/20:4(5Z,8Z,11Z,14Z)); PIP2(18:1(11Z)/20:4(8Z,11Z,14Z,17Z)); PIP2(18:1(9Z)/16:0); PIP2(18:1(9Z)/16:1(9Z)); PIP2(18:1(9Z)/18:0); PIP2(18:1(9Z)/18:1(11Z)); PIP2(18:1(9Z)/18:1(9Z)); PIP2(18:1(9Z)/18:2(9Z,12Z)); PIP2(18:1(9Z)/18:3(6Z,9Z,12Z)); PIP2(18:1(9Z)/18:3(9Z,12Z,15Z)); PIP2(18:1(9Z)/20:1(11Z)); PIP2(18:1(9Z)/20:3(5Z,8Z,11Z)); PIP2(18:1(9Z)/20:3(8Z,11Z,14Z)); PIP2(18:1(9Z)/20:4(5Z,8Z,11Z,14Z)); PIP2(18:1(9Z)/20:4(8Z,11Z,14Z,17Z)); PIP2(18:2(9Z,12Z)/16:0); PIP2(18:2(9Z,12Z)/18:0); PIP2(18:2(9Z,12Z)/18:1(11Z)); PIP2(18:2(9Z,12Z)/18:1(9Z)); PIP2(18:2(9Z,12Z)/18:2(9Z,12Z)); PIP2(18:2(9Z,12Z)/20:0); PIP2(18:2(9Z,12Z)/20:1(11Z)); PIP2(18:2(9Z,12Z)/20:2(11Z,14Z)); PIP2(18:2(9Z,12Z)/20:3(5Z,8Z,11Z)); PIP2(18:2(9Z,12Z)/20:3(8Z,11Z,14Z)); PIP2(18:3(6Z,9Z,12Z)/18:0); PIP2(18:3(6Z,9Z,12Z)/18:1(11Z)); PIP2(18:3(6Z,9Z,12Z)/18:1(9Z)); PIP2(18:3(9Z,12Z,15Z)/18:0); PIP2(18:3(9Z,12Z,15Z)/18:1(11Z)); PIP2(18:3(9Z,12Z,15Z)/18:1(9Z)); PIP2(20:0/18:2(9Z,12Z)); PIP2(20:1(11Z)/16:0); PIP2(20:1(11Z)/18:1(11Z)); PIP2(20:1(11Z)/18:1(9Z)); PIP2(20:1(11Z)/18:2(9Z,12Z)); PIP2(20:2(11Z,14Z)/16:0); PIP2(20:2(11Z,14Z)/18:0); PIP2(20:2(11Z,14Z)/18:2(9Z,12Z)); PIP2(20:3(5Z,8Z,11Z)/16:0); PIP2(20:3(5Z,8Z,11Z)/18:0); PIP2(20:3(5Z,8Z,11Z)/18:1(11Z)); PIP2(20:3(5Z,8Z,11Z)/18:1(9Z)); PIP2(20:3(5Z,8Z,11Z)/18:2(9Z,12Z)); PIP2(20:3(8Z,11Z,14Z)/16:0); PIP2(20:3(8Z,11Z,14Z)/18:0); PIP2(20:3(8Z,11Z,14Z)/18:1(11Z)); PIP2(20:3(8Z,11Z,14Z)/18:1(9Z)); PIP2(20:3(8Z,11Z,14Z)/18:2(9Z,12Z)); PIP2(20:4(5Z,8Z,11Z,14Z)/16:0); PIP2(20:4(5Z,8Z,11Z,14Z)/18:0); PIP2(20:4(5Z,8Z,11Z,14Z)/18:1(11Z)); PIP2(20:4(5Z,8Z,11Z,14Z)/18:1(9Z)); PIP2(20:4(8Z,11Z,14Z,17Z)/16:0); PIP2(20:4(8Z,11Z,14Z,17Z)/18:0); PIP2(20:4(8Z,11Z,14Z,17Z)/18:1(11Z)); PIP2(20:4(8Z,11Z,14Z,17Z)/18:1(9Z)); PIP2(22:2(13Z,16Z)/16:0); PIP2(22:3(10Z,13Z,16Z)/16:0); PIP2(22:3(10Z,13Z,16Z)/16:2(9Z,12Z)); PIP2(22:4(10Z,13Z,16Z,19Z)/16:0); PIP2(22:4(7Z,10Z,13Z,16Z)/16:0); PIP2(22:5(4Z,7Z,10Z,13Z,16Z)/16:0); PIP2(22:5(7Z,10Z,13Z,16Z,19Z)/16:0); PIP3(16:0/16:0); PIP3(16:0/16:1(9Z)); PIP3(16:0/18:1(11Z)); PIP3(16:0/18:1(9Z)); PIP3(18:0/16:1(9Z)); PIP3(18:0/18:1(11Z)); PIP3(18:0/18:1(9Z)); PIP3(18:1(11Z)/18:1(11Z)); PIP3(18:1(11Z)/18:1(9Z)); PIP3(18:1(11Z)/20:3(5Z,8Z,11Z)); PIP3(18:1(11Z)/20:3(8Z,11Z,14Z)); PIP3(18:1(9Z)/18:1(11Z)); PIP3(18:1(9Z)/18:1(9Z)); PIP3(18:1(9Z)/20:3(5Z,8Z,11Z)); PIP3(18:1(9Z)/20:3(8Z,11Z,14Z)); PIP3(18:2(9Z,12Z)/20:1(11Z)); PC(16:0/16:0); PC(18:1(9Z)/18:1(9Z)); PC(14:0/14:0); PC(14:0/14:1(9Z)); PC(14:0/15:0); PC(14:0/16:0); PC(14:0/16:1(9Z)); PC(14:0/18:0); PC(14:0/18:1(11Z)); PC(14:0/18:1(9Z)); PC(14:0/18:2(9Z,12Z)); PC(14:0/18:3(6Z,9Z,12Z)); PC(14:0/18:3(9Z,12Z,15Z)); PC(14:0/18:4(6Z,9Z,12Z,15Z)); PC(14:0/20:0); PC(14:0/20:1(11Z)); PC(14:0/20:2(11Z,14Z)); PC(14:0/20:3(5Z,8Z,11Z)); PC(14:0/20:3(8Z,11Z,14Z)); PC(14:0/20:4(5Z,8Z,11Z,14Z)); PC(14:0/20:4(8Z,11Z,14Z,17Z)); PC(14:0/20:5(5Z,8Z,11Z,14Z,17Z)); PC(14:0/22:0); PC(14:0/22:1(13Z)); PC(14:0/22:2(13Z,16Z)); PC(14:0/22:4(7Z,10Z,13Z,16Z)); PC(14:0/22:5(4Z,7Z,10Z,13Z,16Z)); PC(14:0/22:5(7Z,10Z,13Z,16Z,19Z)); PC(14:0/22:6(4Z,7Z,10Z,13Z,16Z,19Z)); PC(14:0/24:0); PC(14:0/24:1(15Z)); PC(14:0/P-16:0); PC(14:0/P-18:0); PC(14:0/P-18:1(11Z)); PC(14:0/P-18:1(9Z)); PC(14:1(9Z)/14:0); PC(14:1(9Z)/14:1(9Z)); PC(14:1(9Z)/15:0); PC(14:1(9Z)/16:0); PC(14:1(9Z)/16:1(9Z)); PC(14:1(9Z)/18:0); PC(14:1(9Z)/18:1(11Z)); PC(14:1(9Z)/18:1(9Z)); PC(14:1(9Z)/18:2(9Z,12Z)); PC(14:1(9Z)/18:3(6Z,9Z,12Z)); PC(14:1(9Z)/18:3(9Z,12Z,15Z)); PC(14:1(9Z)/18:4(6Z,9Z,12Z,15Z)); PC(14:1(9Z)/20:0); PC(14:1(9Z)/20:1(11Z)); PC(14:1(9Z)/20:2(11Z,14Z)); PC(14:1(9Z)/20:3(5Z,8Z,11Z)); PC(14:1(9Z)/20:3(8Z,11Z,14Z)); PC(14:1(9Z)/20:4(5Z,8Z,11Z,14Z)); PC(14:1(9Z)/20:4(8Z,11Z,14Z,17Z)); PC(14:1(9Z)/20:5(5Z,8Z,11Z,14Z,17Z)); PC(14:1(9Z)/22:0); PC(14:1(9Z)/22:1(13Z)); PC(14:1(9Z)/22:2(13Z,16Z)); PC(14:1(9Z)/22:4(7Z,10Z,13Z,16Z)); PC(14:1(9Z)/22:5(4Z,7Z,10Z,13Z,16Z)); PC(14:1(9Z)/22:5(7Z,10Z,13Z,16Z,19Z)); PC(14:1(9Z)/22:6(4Z,7Z,10Z,13Z,16Z,19Z)); PC(14:1(9Z)/24:0); PC(14:1(9Z)/24:1(15Z)); PC(14:1(9Z)/P-16:0); PC(14:1(9Z)/P-18:0); PC(14:1(9Z)/P-18:1(11Z)); PC(14:1(9Z)/P-18:1(9Z)); PC(15:0/14:0); PC(15:0/14:1(9Z)); PC(15:0/15:0); PC(15:0/16:0); PC(15:0/16:1(9Z)); PC(15:0/18:0); PC(15:0/18:1(11Z)); PC(15:0/18:1(9Z)); PC(15:0/18:2(9Z,12Z)); PC(15:0/18:3(6Z,9Z,12Z)); PC(15:0/18:3(9Z,12Z,15Z)); PC(15:0/18:4(6Z,9Z,12Z,15Z)); PC(15:0/20:0); PC(15:0/20:1(11Z)); PC(15:0/20:2(11Z,14Z)); PC(15:0/20:3(5Z,8Z,11Z)); PC(15:0/20:3(8Z,11Z,14Z)); PC(15:0/20:4(5Z,8Z,11Z,14Z)); PC(15:0/20:4(8Z,11Z,14Z,17Z)); PC(15:0/20:5(5Z,8Z,11Z,14Z,17Z)); PC(15:0/22:1(13Z)); PC(15:0/22:0); PC(15:0/22:2(13Z,16Z)); PC(15:0/22:4(7Z,10Z,13Z,16Z)); PC(15:0/22:5(4Z,7Z,10Z,13Z,16Z)); PC(15:0/22:5(7Z,10Z,13Z,16Z,19Z)); PC(15:0/22:6(4Z,7Z,10Z,13Z,16Z,19Z)); PC(15:0/24:0); PC(15:0/24:1(15Z)); PC(15:0/P-16:0); PC(15:0/P-18:0); PC(15:0/P-18:1(11Z)); PC(15:0/P-18:1(9Z)); PC(16:0/14:0); PC(16:0/14:1(9Z)); PC(16:0/15:0); PC(16:0/16:1(9Z)); PC(16:0/18:0); PC(16:0/18:1(11Z)); PC(16:0/18:1(9Z)); PC(16:0/18:2(9Z,12Z)); PC(16:0/18:3(6Z,9Z,12Z)); PC(16:0/18:3(9Z,12Z,15Z)); PC(16:0/18:4(6Z,9Z,12Z,15Z)); PC(16:0/20:0); PC(16:0/20:1(11Z)); PC(16:0/20:2(11Z,14Z)); PC(16:0/20:3(5Z,8Z,11Z)); PC(16:0/20:3(8Z,11Z,14Z)); PC(16:0/20:4(5Z,8Z,11Z,14Z)); PC(16:0/20:4(8Z,11Z,14Z,17Z)); PC(16:0/20:5(5Z,8Z,11Z,14Z,17Z)); PC(16:0/22:0); PC(16:0/22:1(13Z)); PC(16:0/22:2(13Z,16Z)); PC(16:0/22:4(7Z,10Z,13Z,16Z)); PC(16:0/22:5(4Z,7Z,10Z,13Z,16Z)); PC(16:0/22:5(7Z,10Z,13Z,16Z,19Z)); PC(16:0/22:6(4Z,7Z,10Z,13Z,16Z,19Z)); PC(16:0/24:0); PC(16:0/24:1(15Z)); PC(16:0/P-16:0); PC(16:0/P-18:0); PC(16:0/P-18:1(11Z)); PC(16:0/P-18:1(9Z)); PC(16:1(9Z)/14:0); PC(16:1(9Z)/14:1(9Z)); PC(16:1(9Z)/15:0); PC(16:1(9Z)/16:0); PC(16:1(9Z)/16:1(9Z)); PC(16:1(9Z)/18:0); PC(16:1(9Z)/18:1(11Z)); PC(16:1(9Z)/18:1(9Z)); PC(16:1(9Z)/18:2(9Z,12Z)); PC(16:1(9Z)/18:3(6Z,9Z,12Z)); PC(16:1(9Z)/18:3(9Z,12Z,15Z)); PC(16:1(9Z)/18:4(6Z,9Z,12Z,15Z)); PC(16:1(9Z)/20:0); PC(16:1(9Z)/20:1(11Z)); PC(16:1(9Z)/20:2(11Z,14Z)); PC(16:1(9Z)/20:3(5Z,8Z,11Z)); PC(16:1(9Z)/20:3(8Z,11Z,14Z)); PC(16:1(9Z)/20:4(5Z,8Z,11Z,14Z)); PC(16:1(9Z)/20:4(8Z,11Z,14Z,17Z)); PC(16:1(9Z)/20:5(5Z,8Z,11Z,14Z,17Z)); PC(16:1(9Z)/22:0); PC(16:1(9Z)/22:1(13Z)); PC(16:1(9Z)/22:2(13Z,16Z)); PC(16:1(9Z)/22:4(7Z,10Z,13Z,16Z)); PC(16:1(9Z)/22:5(4Z,7Z,10Z,13Z,16Z)); PC(16:1(9Z)/22:6(4Z,7Z,10Z,13Z,16Z,19Z)); PC(16:1(9Z)/22:5(7Z,10Z,13Z,16Z,19Z)); PC(16:1(9Z)/24:0); PC(16:1(9Z)/24:1(15Z)); PC(16:1(9Z)/P-16:0); PC(16:1(9Z)/P-18:0); PC(16:1(9Z)/P-18:1(11Z)); PC(16:1(9Z)/P-18:1(9Z)); PC(18:0/14:0); PC(18:0/14:1(9Z)); PC(18:0/15:0); PC(18:0/16:0); PC(18:0/16:1(9Z)); PC(18:0/18:0); PC(18:0/18:1(11Z)); PC(18:0/18:1(9Z)); PC(18:0/18:2(9Z,12Z)); PC(18:0/18:3(6Z,9Z,12Z)); PC(18:0/18:3(9Z,12Z,15Z)); PC(18:0/18:4(6Z,9Z,12Z,15Z)); PC(18:0/20:0); PC(18:0/20:1(11Z)); PC(18:0/20:2(11Z,14Z)); PC(18:0/20:3(5Z,8Z,11Z)); PC(18:0/20:3(8Z,11Z,14Z)); PC(18:0/20:4(5Z,8Z,11Z,14Z)); PC(18:0/20:4(8Z,11Z,14Z,17Z)); PC(18:0/20:5(5Z,8Z,11Z,14Z,17Z)); PC(18:0/22:0); PC(18:0/22:1(13Z)); PC(18:0/22:2(13Z,16Z)); PC(18:0/22:4(7Z,10Z,13Z,16Z)); PC(18:0/22:5(4Z,7Z,10Z,13Z,16Z)); PC(18:0/22:5(7Z,10Z,13Z,16Z,19Z)); PC(18:0/22:6(4Z,7Z,10Z,13Z,16Z,19Z)); PC(18:0/24:0); PC(18:0/24:1(15Z)); PC(18:0/P-16:0); PC(18:0/P-18:0); PC(18:0/P-18:1(11Z)); PC(18:0/P-18:1(9Z)); PC(18:1(11Z)/14:0); PC(18:1(11Z)/14:1(9Z)); PC(18:1(11Z)/15:0); PC(18:1(11Z)/16:0); PC(18:1(11Z)/16:1(9Z)); PC(18:1(11Z)/18:0); PC(18:1(11Z)/18:1(11Z)); PC(18:1(11Z)/18:1(9Z)); PC(18:1(11Z)/18:2(9Z,12Z)); PC(18:1(11Z)/18:3(6Z,9Z,12Z)); PC(18:1(11Z)/18:3(9Z,12Z,15Z)); PC(18:1(11Z)/18:4(6Z,9Z,12Z,15Z)); PC(18:1(11Z)/20:0); PC(18:1(11Z)/20:1(11Z)); PC(18:1(11Z)/20:2(11Z,14Z)); PC(18:1(11Z)/20:3(5Z,8Z,11Z)); PC(18:1(11Z)/20:3(8Z,11Z,14Z)); PC(18:1(11Z)/20:4(5Z,8Z,11Z,14Z)); PC(18:1(11Z)/20:4(8Z,11Z,14Z,17Z)); PC(18:1(11Z)/20:5(5Z,8Z,11Z,14Z,17Z)); PC(18:1(11Z)/22:0); PC(18:1(11Z)/22:1(13Z)); PC(18:1(11Z)/22:2(13Z,16Z)); PC(18:1(11Z)/22:4(7Z,10Z,13Z,16Z)); PC(18:1(11Z)/22:5(4Z,7Z,10Z,13Z,16Z)); PC(18:1(11Z)/22:5(7Z,10Z,13Z,16Z,19Z)); PC(18:1(11Z)/22:6(4Z,7Z,10Z,13Z,16Z,19Z)); PC(18:1(11Z)/24:0); PC(18:1(11Z)/24:1(15Z)); PC(18:1(11Z)/P-16:0); PC(18:1(11Z)/P-18:0); PC(18:1(11Z)/P-18:1(11Z)); PC(18:1(11Z)/P-18:1(9Z)); PC(18:1(9Z)/14:0); PC(18:1(9Z)/14:1(9Z)); PC(18:1(9Z)/15:0); PC(18:1(9Z)/16:0); PC(18:1(9Z)/16:1(9Z)); PC(18:1(9Z)/18:0); PC(18:1(9Z)/18:1(11Z)); PC(18:1(9Z)/18:2(9Z,12Z)); PC(18:1(9Z)/18:3(6Z,9Z,12Z)); PC(18:1(9Z)/18:3(9Z,12Z,15Z)); PC(18:1(9Z)/18:4(6Z,9Z,12Z,15Z)); PC(18:1(9Z)/20:0); PC(18:1(9Z)/20:1(11Z)); PC(18:1(9Z)/20:2(11Z,14Z)); PC(18:1(9Z)/20:3(5Z,8Z,11Z)); PC(18:1(9Z)/20:3(8Z,11Z,14Z)); PC(18:1(9Z)/20:4(5Z,8Z,11Z,14Z)); PC(18:1(9Z)/20:4(8Z,11Z,14Z,17Z)); PC(18:1(9Z)/20:5(5Z,8Z,11Z,14Z,17Z)); PC(18:1(9Z)/22:0); PC(18:1(9Z)/22:1(13Z)); PC(18:1(9Z)/22:2(13Z,16Z)); PC(18:1(9Z)/22:4(7Z,10Z,13Z,16Z)); PC(18:1(9Z)/22:5(4Z,7Z,10Z,13Z,16Z)); PC(18:1(9Z)/22:5(7Z,10Z,13Z,16Z,19Z)); PC(18:1(9Z)/22:6(4Z,7Z,10Z,13Z,16Z,19Z)); PC(18:1(9Z)/24:0); PC(18:1(9Z)/24:1(15Z)); PC(18:1(9Z)/P-16:0); PC(18:1(9Z)/P-18:0); PC(18:1(9Z)/P-18:1(11Z)); PC(18:1(9Z)/P-18:1(9Z)); PC(18:2(9Z,12Z)/14:0); PC(18:2(9Z,12Z)/14:1(9Z)); PC(18:2(9Z,12Z)/15:0); PC(18:2(9Z,12Z)/16:0); PC(18:2(9Z,12Z)/16:1(9Z)); PC(18:2(9Z,12Z)/18:0); PC(18:2(9Z,12Z)/18:1(11Z)); PC(18:2(9Z,12Z)/18:1(9Z)); PC(18:2(9Z,12Z)/18:2(9Z,12Z)); PC(18:2(9Z,12Z)/20:3(5Z,8Z,11Z)); PC(18:2(9Z,12Z)/18:3(6Z,9Z,12Z)); PC(18:2(9Z,12Z)/18:3(9Z,12Z,15Z)); PC(18:2(9Z,12Z)/18:4(6Z,9Z,12Z,15Z)); PC(18:2(9Z,12Z)/20:0); PC(18:2(9Z,12Z)/20:1(11Z)); PC(18:2(9Z,12Z)/20:2(11Z,14Z)); PC(18:2(9Z,12Z)/20:3(8Z,11Z,14Z)); PC(18:2(9Z,12Z)/20:4(5Z,8Z,11Z,14Z)); PC(18:2(9Z,12Z)/20:4(8Z,11Z,14Z,17Z)); PC(18:2(9Z,12Z)/20:5(5Z,8Z,11Z,14Z,17Z)); PC(18:2(9Z,12Z)/22:0); PC(18:2(9Z,12Z)/22:1(13Z)); PC(18:2(9Z,12Z)/22:2(13Z,16Z)); PC(18:2(9Z,12Z)/22:4(7Z,10Z,13Z,16Z)); PC(18:2(9Z,12Z)/22:5(4Z,7Z,10Z,13Z,16Z)); PC(18:2(9Z,12Z)/22:5(7Z,10Z,13Z,16Z,19Z)); PC(18:2(9Z,12Z)/22:6(4Z,7Z,10Z,13Z,16Z,19Z)); PC(18:2(9Z,12Z)/24:0); PC(18:2(9Z,12Z)/24:1(15Z)); PC(18:2(9Z,12Z)/P-16:0); PC(18:2(9Z,12Z)/P-18:0); PC(18:2(9Z,12Z)/P-18:1(11Z)); PC(18:2(9Z,12Z)/P-18:1(9Z)); PC(18:3(6Z,9Z,12Z)/14:0); PC(18:3(6Z,9Z,12Z)/14:1(9Z)); PC(18:3(6Z,9Z,12Z)/15:0); PC(18:3(6Z,9Z,12Z)/16:0); PC(18:3(6Z,9Z,12Z)/16:1(9Z)); PC(18:3(6Z,9Z,12Z)/18:0); PC(18:3(6Z,9Z,12Z)/18:1(11Z)); PC(18:3(6Z,9Z,12Z)/18:1(9Z)); PC(18:3(6Z,9Z,12Z)/18:2(9Z,12Z)); PC(18:3(6Z,9Z,12Z)/18:3(6Z,9Z,12Z)); PC(18:3(6Z,9Z,12Z)/18:3(9Z,12Z,15Z)); PC(18:3(6Z,9Z,12Z)/18:4(6Z,9Z,12Z,15Z)); PC(18:3(6Z,9Z,12Z)/20:0); PC(18:3(6Z,9Z,12Z)/20:1(11Z)); PC(18:3(6Z,9Z,12Z)/20:2(11Z,14Z)); PC(18:3(6Z,9Z,12Z)/20:3(5Z,8Z,11Z)); PC(18:3(6Z,9Z,12Z)/20:3(8Z,11Z,14Z)); PC(18:3(6Z,9Z,12Z)/20:4(5Z,8Z,11Z,14Z)); PC(18:3(6Z,9Z,12Z)/20:4(8Z,11Z,14Z,17Z)); PC(18:3(6Z,9Z,12Z)/20:5(5Z,8Z,11Z,14Z,17Z)); PC(18:3(6Z,9Z,12Z)/22:0); PC(18:3(6Z,9Z,12Z)/22:1(13Z)); PC(18:3(6Z,9Z,12Z)/22:2(13Z,16Z)); PC(18:3(6Z,9Z,12Z)/22:4(7Z,10Z,13Z,16Z)); PC(18:3(6Z,9Z,12Z)/22:5(4Z,7Z,10Z,13Z,16Z)); PC(18:3(6Z,9Z,12Z)/22:5(7Z,10Z,13Z,16Z,19Z)); PC(18:3(6Z,9Z,12Z)/22:6(4Z,7Z,10Z,13Z,16Z,19Z)); PC(18:3(6Z,9Z,12Z)/24:0); PC(18:3(6Z,9Z,12Z)/24:1(15Z)); PC(18:3(6Z,9Z,12Z)/P-16:0); PC(18:3(6Z,9Z,12Z)/P-18:0); PC(18:3(6Z,9Z,12Z)/P-18:1(11Z)); PC(18:3(6Z,9Z,12Z)/P-18:1(9Z)); PC(18:3(9Z,12Z,15Z)/14:0); PC(18:3(9Z,12Z,15Z)/14:1(9Z)); PC(18:3(9Z,12Z,15Z)/15:0); PC(18:3(9Z,12Z,15Z)/16:0); PC(18:3(9Z,12Z,15Z)/16:1(9Z)); PC(18:3(9Z,12Z,15Z)/18:0); PC(18:3(9Z,12Z,15Z)/18:1(11Z)); PC(18:3(9Z,12Z,15Z)/18:1(9Z)); PC(18:3(9Z,12Z,15Z)/18:2(9Z,12Z)); PC(18:3(9Z,12Z,15Z)/18:3(6Z,9Z,12Z)); PC(18:3(9Z,12Z,15Z)/18:3(9Z,12Z,15Z)); PC(18:3(9Z,12Z,15Z)/18:4(6Z,9Z,12Z,15Z)); PC(18:3(9Z,12Z,15Z)/20:0); PC(18:3(9Z,12Z,15Z)/20:1(11Z)); PC(18:3(9Z,12Z,15Z)/20:2(11Z,14Z)); PC(18:3(9Z,12Z,15Z)/20:3(5Z,8Z,11Z)); PC(18:3(9Z,12Z,15Z)/20:3(8Z,11Z,14Z)); PC(18:3(9Z,12Z,15Z)/20:4(5Z,8Z,11Z,14Z)); PC(18:3(9Z,12Z,15Z)/20:4(8Z,11Z,14Z,17Z)); PC(18:3(9Z,12Z,15Z)/20:5(5Z,8Z,11Z,14Z,17Z)); PC(18:3(9Z,12Z,15Z)/22:0); PC(18:3(9Z,12Z,15Z)/22:1(13Z)); PC(18:3(9Z,12Z,15Z)/22:2(13Z,16Z)); PC(18:3(9Z,12Z,15Z)/22:4(7Z,10Z,13Z,16Z)); PC(18:3(9Z,12Z,15Z)/22:5(4Z,7Z,10Z,13Z,16Z)); PC(18:3(9Z,12Z,15Z)/22:5(7Z,10Z,13Z,16Z,19Z)); PC(18:3(9Z,12Z,15Z)/22:6(4Z,7Z,10Z,13Z,16Z,19Z)); PC(18:3(9Z,12Z,15Z)/24:0); PC(18:3(9Z,12Z,15Z)/24:1(15Z)); PC(18:3(9Z,12Z,15Z)/P-16:0); PC(18:3(9Z,12Z,15Z)/P-18:0); PC(18:3(9Z,12Z,15Z)/P-18:1(11Z)); PC(18:3(9Z,12Z,15Z)/P-18:1(9Z)); PC(18:4(6Z,9Z,12Z,15Z)/14:0); PC(18:4(6Z,9Z,12Z,15Z)/14:1(9Z)); PC(18:4(6Z,9Z,12Z,15Z)/15:0); PC(18:4(6Z,9Z,12Z,15Z)/16:0); PC(18:4(6Z,9Z,12Z,15Z)/16:1(9Z)); PC(18:4(6Z,9Z,12Z,15Z)/18:0); PC(18:4(6Z,9Z,12Z,15Z)/18:1(11Z)); PC(18:4(6Z,9Z,12Z,15Z)/18:1(9Z)); PC(18:4(6Z,9Z,12Z,15Z)/18:2(9Z,12Z)); PC(18:4(6Z,9Z,12Z,15Z)/18:3(6Z,9Z,12Z)); PC(18:4(6Z,9Z,12Z,15Z)/18:3(9Z,12Z,15Z)); PC(18:4(6Z,9Z,12Z,15Z)/18:4(6Z,9Z,12Z,15Z)); PC(18:4(6Z,9Z,12Z,15Z)/20:0); PC(18:4(6Z,9Z,12Z,15Z)/20:1(11Z)); PC(18:4(6Z,9Z,12Z,15Z)/20:2(11Z,14Z)); PC(18:4(6Z,9Z,12Z,15Z)/20:3(5Z,8Z,11Z)); PC(18:4(6Z,9Z,12Z,15Z)/20:3(8Z,11Z,14Z)); PC(18:4(6Z,9Z,12Z,15Z)/20:4(5Z,8Z,11Z,14Z)); PC(18:4(6Z,9Z,12Z,15Z)/20:4(8Z,11Z,14Z,17Z)); PC(18:4(6Z,9Z,12Z,15Z)/20:5(5Z,8Z,11Z,14Z,17Z)); PC(18:4(6Z,9Z,12Z,15Z)/22:0); PC(18:4(6Z,9Z,12Z,15Z)/22:1(13Z)); PC(18:4(6Z,9Z,12Z,15Z)/22:2(13Z,16Z)); PC(18:4(6Z,9Z,12Z,15Z)/22:4(7Z,10Z,13Z,16Z)); PC(18:4(6Z,9Z,12Z,15Z)/22:5(4Z,7Z,10Z,13Z,16Z)); PC(18:4(6Z,9Z,12Z,15Z)/22:5(7Z,10Z,13Z,16Z,19Z)); PC(18:4(6Z,9Z,12Z,15Z)/22:6(4Z,7Z,10Z,13Z,16Z,19Z)); PC(18:4(6Z,9Z,12Z,15Z)/24:0); PC(18:4(6Z,9Z,12Z,15Z)/24:1(15Z)); PC(18:4(6Z,9Z,12Z,15Z)/P-16:0); PC(18:4(6Z,9Z,12Z,15Z)/P-18:0); PC(18:4(6Z,9Z,12Z,15Z)/P-18:1(11Z)); PC(18:4(6Z,9Z,12Z,15Z)/P-18:1(9Z)); PC(20:0/14:0); PC(20:0/14:1(9Z)); PC(20:0/15:0); PC(20:0/16:0); PC(20:0/16:1(9Z)); PC(20:0/18:0); PC(20:0/18:1(11Z)); PC(20:0/18:1(9Z)); PC(20:0/18:2(9Z,12Z)); PC(20:0/18:3(6Z,9Z,12Z)); PC(20:0/18:3(9Z,12Z,15Z)); PC(20:0/18:4(6Z,9Z,12Z,15Z)); PC(20:0/20:0); PC(20:0/20:1(11Z)); PC(20:0/20:2(11Z,14Z)); PC(20:0/20:3(5Z,8Z,11Z)); PC(20:0/20:3(8Z,11Z,14Z)); PC(20:0/20:4(5Z,8Z,11Z,14Z)); PC(20:0/20:4(8Z,11Z,14Z,17Z)); PC(20:0/20:5(5Z,8Z,11Z,14Z,17Z)); PC(20:0/22:0); PC(20:0/22:1(13Z)); PC(20:0/22:2(13Z,16Z)); PC(20:0/22:4(7Z,10Z,13Z,16Z)); PC(20:0/22:5(4Z,7Z,10Z,13Z,16Z)); PC(20:0/22:5(7Z,10Z,13Z,16Z,19Z)); PC(20:0/22:6(4Z,7Z,10Z,13Z,16Z,19Z)); PC(20:0/24:0); PC(20:0/24:1(15Z)); PC(20:0/P-16:0); PC(20:0/P-18:0); PC(20:0/P-18:1(11Z)); PC(20:0/P-18:1(9Z)); PC(20:1(11Z)/14:0); PC(20:1(11Z)/14:1(9Z)); PC(20:1(11Z)/15:0); PC(20:1(11Z)/16:0); PC(20:1(11Z)/16:1(9Z)); PC(20:1(11Z)/18:0); PC(20:1(11Z)/18:1(11Z)); PC(20:1(11Z)/18:1(9Z)); PC(20:1(11Z)/18:2(9Z,12Z)); PC(20:1(11Z)/18:3(6Z,9Z,12Z)); PC(20:1(11Z)/18:3(9Z,12Z,15Z)); PC(20:1(11Z)/18:4(6Z,9Z,12Z,15Z)); PC(20:1(11Z)/20:0); PC(20:1(11Z)/20:1(11Z)); PC(20:1(11Z)/20:2(11Z,14Z)); PC(20:1(11Z)/20:3(5Z,8Z,11Z)); PC(20:1(11Z)/20:3(8Z,11Z,14Z)); PC(20:1(11Z)/20:4(5Z,8Z,11Z,14Z)); PC(20:1(11Z)/20:4(8Z,11Z,14Z,17Z)); PC(20:1(11Z)/20:5(5Z,8Z,11Z,14Z,17Z)); PC(20:1(11Z)/22:0); PC(20:1(11Z)/22:1(13Z)); PC(20:1(11Z)/22:2(13Z,16Z)); PC(20:1(11Z)/22:4(7Z,10Z,13Z,16Z)); PC(20:1(11Z)/22:5(4Z,7Z,10Z,13Z,16Z)); PC(20:1(11Z)/22:5(7Z,10Z,13Z,16Z,19Z)); PC(20:1(11Z)/22:6(4Z,7Z,10Z,13Z,16Z,19Z)); PC(20:1(11Z)/24:0); PC(20:1(11Z)/24:1(15Z)); PC(20:1(11Z)/P-16:0); PC(20:1(11Z)/P-18:0); PC(20:1(11Z)/P-18:1(11Z))